KBase model GCF_000022565.1: Arginine and proline metabolism
Organism: Acidobacterium capsulatum ATCC 51196
24 reactions and 17 genes.
The model file names no subsystems; reactions are grouped by the subsystem or pathway that their identifiers have in BiGG, VMH, KEGG or MetaCyc, so a group may be only a fragment of its pathway.

reaction | equation | compartment | EC | gene rule | PMID
rxn02360_c0: trans-4-Hydroxy-L-proline 2-epimerase | trans-4-Hydroxy-L-proline <-> cis-4-Hydroxy-D-proline | cytosol | 5.1.1.8 | ACP_RS15655 | -
rxn02946_c0: cis-4-Hydroxy-D-proline:oxygen oxidoreductase (deaminating) | O2 + cis-4-Hydroxy-D-proline -> H2O2 + H+ + 1-Pyrroline-4-hydroxy-2-carboxylate | cytosol | 1.4.3.3 | ACP_RS15650 | -
rxn02944_c0: N2-succinyl-L-ornithine:2-oxoglutarate 5-aminotransferase | 2-Oxoglutarate + N2-Succinyl-L-ornithine <-> L-Glutamate + N-Succinyl-L-glutamate 5-semialdehyde | cytosol | 2.6.1.13, 2.6.1.81 | ACP_RS10555 | -
rxn00192_c0: Acetyl-CoA:L-glutamate N-acetyltransferase | Acetyl-CoA + L-Glutamate -> CoA + H+ + N-Acetyl-L-glutamate | cytosol | 2.3.1.1 | ACP_RS01765 and ACP_RS17020 | -
rxn01636_c0: N2-Acetyl-L-ornithine:L-glutamate N-acetyltransferase | L-Glutamate + N-Acetylornithine <-> Ornithine + N-Acetyl-L-glutamate | cytosol | 2.3.1.35 | ACP_RS01765 | -
rxn00469_c0: N2-Acetyl-L-ornithine amidohydrolase | H2O + N-Acetylornithine <-> Acetate + Ornithine | cytosol | 3.5.1.14, 3.5.1.16 | ACP_RS01320 | -
rxn00467_c0: L-Ornithine:2-oxo-acid aminotransferase | 2-Oxoglutarate + Ornithine <-> L-Glutamate + L-Glutamate5-semialdehyde | cytosol | 2.6.1.13 | ACP_RS10555 | -
rxn01637_c0: N2-Acetyl-L-ornithine:2-oxoglutarate aminotransferase | 2-Oxoglutarate + N-Acetylornithine <-> L-Glutamate + 2-Acetamido-5-oxopentanoate | cytosol | 2.6.1.11 | ACP_RS14245 and ACP_RS10555 | -
rxn02374_c0: L-glutamate 5-semialdehyde dehydratase (spontaneous) | L-Glutamate5-semialdehyde -> H2O + H+ + 1-Pyrroline-5-carboxylate | cytosol | - | - | -
rxn09188_c0: Proline dehydrogenase | FAD + L-Proline <-> FADH2 + 1-Pyrroline-5-carboxylate | cytosol | 1.5.99.8 | ACP_RS06405 | -
rxn00931_c0: L-Proline:NADP+ 5-oxidoreductase | NADP + L-Proline <-> NADPH + 2 H+ + 1-Pyrroline-5-carboxylate | cytosol | 1.5.1.2 | ACP_RS05910 | -
rxn00929_c0: L-Proline:NAD+ 5-oxidoreductase | NAD + L-Proline <-> NADH + 2 H+ + 1-Pyrroline-5-carboxylate | cytosol | 1.5.1.2 | ACP_RS05910 | -
rxn00183_c0: L-Glutamate 5-semialdehyde:NAD+ oxidoreductase | H2O + NAD + L-Glutamate5-semialdehyde -> NADH + L-Glutamate + 2 H+ | cytosol | 1.2.1.88, 1.5.1.12 | ACP_RS12905 | -
rxn01019_c0: Carbamoyl-phosphate:L-ornithine carbamoyltransferase | Ornithine + Carbamoylphosphate -> Phosphate + H+ + Citrulline | cytosol | 2.1.3.3 | ACP_RS14240 | -
rxn00470_c0: L-ornithine carboxy-lyase (putrescine-forming) | Ornithine + H+ -> CO2 + Putrescine | cytosol | 4.1.1.17 | - | -
rxn01917_c0: ATP:N-acetyl-L-glutamate 5-phosphotransferase | ATP + N-Acetyl-L-glutamate <-> ADP + n-acetylglutamyl-phosphate | cytosol | 2.7.2.8 | ACP_RS14250 | -
rxn02465_c0: N-acetyl-L-glutamate-5-semialdehyde:NADP+ 5-oxidoreductase (phosphrylating) | NADPH + H+ + n-acetylglutamyl-phosphate -> NADP + Phosphate + 2-Acetamido-5-oxopentanoate | cytosol | 1.2.1.38 | ACP_RS14255 | -
rxn01635_c0: 1-Pyrroline-4-hydroxy-2-carboxylate aminohydrolase (decyclizing) | NH3 + 2,5-Dioxopentanoate -> H2O + H+ + 1-Pyrroline-4-hydroxy-2-carboxylate | cytosol | 3.5.4.22 | ACP_RS15635 | -
rxn02071_c0: D-Proline:oxygen oxidoreductase (deaminating) | O2 + D-Proline -> H2O2 + H+ + 1-Pyrroline-2-carboxylate | cytosol | 1.4.3.3 | ACP_RS15650 | -
rxn00394_c0: L-Arginine amidinohydrolase | H2O + L-Arginine -> Ornithine + Urea | cytosol | 3.5.3.1 | ACP_RS10500 | -
rxn02359_c0: trans-4-Hydroxy-L-proline:(acceptor) oxidoreductase | FAD + trans-4-Hydroxy-L-proline <-> FADH2 + 3-Hydroxy-L-1-pyrroline-5-carboxylate | cytosol | 1.5.-.- | ACP_RS06405 | -
rxn01459_c0: 4-Aminobutyraldehyde:NAD+ oxidoreductase | H2O + NADP + 4-Aminobutanal -> NADPH + 2 H+ + GABA | cytosol | 1.2.1.3 | ACP_RS16660 | -
rxn01851_c0: 4-aminobutanal:NAD+ 1-oxidoreductase | H2O + NAD + 4-Aminobutanal -> NADH + 2 H+ + GABA | cytosol | 1.2.1.-, 1.2.1.19, 1.2.1.3 | ACP_RS16660 | -
rxn01029_c0: Agmatine iminohydrolase | H2O + Agmatine -> NH3 + N-Carbamoylputrescine | cytosol | 3.5.3.12 | ACP_RS08385 | -